SRR9275266.asm1 (Gibbons-Lab/2021_microbiome_course_data): Alternate Carbon Metabolism
Organism: an organism or community that the file does not name
137 reactions and 113 genes.
The model file names no subsystems; reactions are grouped by the subsystem or pathway that their identifiers have in BiGG, VMH, KEGG or MetaCyc, so a group may be only a fragment of its pathway.

1. S-Propane-1,2-diol facilitated transport (12PPDt)
   (S)-Propane-1,2-diol [extracellular space] <=> (S)-Propane-1,2-diol [cytosol]
   Genes: k79_304_120

2. Lacaldehyde reductase (S-propane-1,2-diol forming) (LCARS), EC 1.1.1.77
   H+ + L-Lactaldehyde + NADH <=> (S)-Propane-1,2-diol + NAD+  (cytosol)
   Genes: k79_144_41

3. 1,3-propanediol dehydrogenase (13PPDH2)
   3-Hydroxypropanal + H+ + NADPH <=> 1,3-Propanediol + NADP+  (cytosol)
   Genes: k79_267_42

4. 2-dehydro-D-gluconate reductase (NADH) (2DGLCNRx)
   2-Dehydro-D-gluconate + H+ + NADH => D-Gluconate + NAD+  (cytosol)
   Genes: k79_284_7

5. 5-keto-D-gluconate 5-reductase (5DKGR)
   D-Gluconate + NAD+ <=> 5-Dehydro-D-gluconate + H+ + NADH  (cytosol)
   Genes: k79_49_12

6. 5-dehydro-D-gluconate reductase (5DGLCNR), EC 1.1.1.69
   5-Dehydro-D-gluconate + H+ + NADPH => D-Gluconate + NADP+  (cytosol)
   Genes: k79_49_12

7. L-idonate 5-dehydrogenase (IDOND), EC 1.1.1.264, 1.1.1.366
   5-Dehydro-D-gluconate + H+ + NADH <=> L-Idonate + NAD+  (cytosol)

8. 2-dehydro-D-gluconate reductase (NADPH) (2DGLCNRy), EC 1.1.1.215
   2-Dehydro-D-gluconate + H+ + NADPH => D-Gluconate + NADP+  (cytosol)
   Genes: k79_284_7

9. N-acetylmuramate 6-phosphate hydrolase (ACM6PH), EC 4.2.1.126
   N-acetylmuramate 6-phosphate + H2O => N-Acetyl-D-glucosamine 6-phosphate + D-Lactate  (cytosol)
   Genes: k79_176_21

10. N-acetylmannosamine 6-phosphate epimerase (AMANAPEr), EC 5.1.3.9
   N-Acetyl-D-mannosamine 6-phosphate <=> N-Acetyl-D-glucosamine 6-phosphate  (cytosol)

11. N-Acetylneuraminate lyase (ACNML), EC 4.1.3.3
   N-Acetylneuraminate => N-Acetyl-D-mannosamine + Pyruvate  (cytosol)
   Genes: k79_16_27

12. N-acetyl-D-mannosamine kinase (AMANK), EC 2.7.1.60
   N-Acetyl-D-mannosamine + ATP => N-Acetyl-D-mannosamine 6-phosphate + ADP + H+  (cytosol)
   Genes: k79_276_5 or k79_309_167 or k79_57_28

13. Methylisocitrate lyase (MCITL2), EC 4.1.3.30
   Methylisocitrate <=> Pyruvate + Succinate  (cytosol)

14. 3-oxoacid CoA-transferase (Succinyl-CoA: 3-methylbutanoate) (OCOAT2r)
   3-Methylbutanoic acid + Succinyl-CoA <=> Isovaleryl-CoA + Succinate  (cytosol)
   Genes: k79_44_23

15. 3-Methylbutanoyl-CoA:(acceptor) 2,3-oxidoreductase (MBCOAi), EC 1.3.8.4, 1.3.8.7, 1.3.99.10
   FAD + Isovaleryl-CoA <=> 3-Methylbut-2-enoyl-CoA + FADH2  (cytosol)

16. Propanoyl-CoA: succinate CoA-transferase (PPCSCT), EC 2.8.3.1
   Propanoyl-CoA + Succinate => Propionate (n-C3:0) + Succinyl-CoA  (cytosol)
   Genes: k79_44_23

17. Acetate-CoA ligase (ADP-forming) (ACCOAL), EC 6.2.1.13
   ATP + CoA + Propionate (n-C3:0) => ADP + Phosphate + Propanoyl-CoA  (cytosol)
   Genes: k79_144_28

18. 2-methylcitrate synthase (MCITS), EC 2.3.3.5
   H2O + Oxaloacetate + Propanoyl-CoA => 2-Methylcitrate + CoA + H+  (cytosol)
   Genes: k79_36_17

19. 2-methylcitrate dehydratase (MCITD), EC 4.2.1.79
   2-Methylcitrate => Cis-2-Methylaconitate + H2O  (cytosol)

20. 2-methylisocitrate dehydratase (MICITDr), EC 4.2.1.99
   Cis-2-Methylaconitate + H2O <=> Methylisocitrate  (cytosol)
   Genes: k79_36_15

21. Phosphate acetyltransferase (PTA2), EC 2.3.1.222, 2.3.1.8
   Phosphate + Propanoyl-CoA => CoA + Propanoyl phosphate  (cytosol)
   Genes: k79_152_22 or k79_194_75

22. Propionate kinase (PPAKr), EC 2.7.2.15
   ADP + Propanoyl phosphate <=> ATP + Propionate (n-C3:0)  (cytosol)
   Genes: k79_152_23

23. Methylmalonyl-CoA mutase (MMM)
   Succinyl-CoA => (S)-Methylmalonyl-CoA  (cytosol)
   Genes: k79_7_45

24. Methylmalonyl-CoA decarboxylase (MMCD), EC 4.1.1.41, 4.1.1.9
   H+ + (S)-Methylmalonyl-CoA => CO2 + Propanoyl-CoA  (cytosol)
   Genes: k79_267_55

25. Methylmalonyl-CoA epimerase (MME), EC 5.1.99.1
   (R)-Methylmalonyl-CoA <=> (S)-Methylmalonyl-CoA  (cytosol)
   Genes: k79_267_54

26. Methylmalonyl-CoA mutase (MMM2), EC 5.4.99.2
   Succinyl-CoA => (R)-Methylmalonyl-CoA  (cytosol)
   Genes: k79_7_45 or (k79_7_44 and k79_7_45)

27. Alcohol dehydrogenase (glycerol) (ALCD19), EC 1.1.1.21, 1.1.1.72
   D-Glyceraldehyde + H+ + NADH <=> Glycerol + NAD+  (cytosol)
   Genes: k79_144_41 or k79_267_42

28. Alcohol dehydrogenase (butanol) (ALCD4), EC 1.1.1.-
   Butanol + NAD+ <=> Butanal + H+ + NADH  (cytosol)
   Genes: k79_144_41

29. Aldehyde dehydrogenase (butanal, NAD) (ALDD4)
   Butanal + H2O + NAD+ => Butyrate (n-C4:0) + 2 H+ + NADH  (cytosol)

30. Aldehyde dehydrogenase (acetaldehyde, NADP) (ALDD2y), EC 1.2.1.-, 1.2.1.4, 1.2.1.5
   Acetaldehyde + H2O + NADP+ => Acetate + 2 H+ + NADPH  (cytosol)
   Genes: k79_267_42

31. Aldehyde dehydrogenase (propanal, NADP) (ALDD3y)
   H2O + NADP+ + Propanal => 2 H+ + NADPH + Propionate (n-C3:0)  (cytosol)
   Genes: k79_267_42

32. Altronate hydrolase (ALTRH), EC 4.2.1.7
   D-Altronate => 2-Dehydro-3-deoxy-D-gluconate + H2O  (cytosol)
   Genes: k79_1_24

33. 2-dehydro-3-deoxygluconokinase (DDGLK), EC 2.7.1.178, 2.7.1.45
   2-Dehydro-3-deoxy-D-gluconate + ATP => 2-Dehydro-3-deoxy-D-gluconate 6-phosphate + ADP + H+  (cytosol)
   Genes: k79_1_26

34. L-fucose isomerase (ARABDI), EC 5.3.1.3
   D Arabinose <=> D-Ribulose  (cytosol)
   Genes: k79_33_3

35. L-arabinose isomerase (ARAI), EC 5.3.1.4, 5.3.1.5
   L-Arabinose <=> L-Ribulose  (cytosol)
   Genes: k79_210_23

36. L-ribulokinase (L-ribulose) (RBK_L1), EC 2.7.1.16
   ATP + L-Ribulose => ADP + H+ + L-Ribulose 5-phosphate  (cytosol)
   Genes: k79_146_34 or k79_210_24 or k79_33_6

37. L-ribulose-phosphate 4-epimerase (RBP4E), EC 5.1.3.4
   L-Ribulose 5-phosphate <=> D-Xylulose 5-phosphate  (cytosol)
   Genes: k79_210_22 or k79_57_43

38. 3,5-cyclic-nucleotide phosphodiesterase (CDGUNPD)
   Cyclic diguanosine monophosphate + H2O => 5-Phosphoguanylyl(3->5)guanosine + H+  (cytosol)
   Genes: k79_108_26 or k79_1_56 or k79_24_12 or k79_24_5 or k79_287_28

39. 2,5-diketo-D-gluconate reductase (DKGLCNR1)
   2,5-diketo-D-gluconate + H+ + NADPH => 2-Dehydro-L-gulonate + NADP+  (cytosol)

40. 2-Dehydro-L-gulonate reductase to gluconate (NADH) (2DGULRGx)
   2-Dehydro-L-gulonate + H+ + NADH => D-Gluconate + NAD+  (cytosol)
   Genes: k79_284_7

41. 2-Dehydro-L-gulonate reductase to gluconate (NADPH) (2DGULRGy)
   2-Dehydro-L-gulonate + H+ + NADPH => D-Gluconate + NADP+  (cytosol)
   Genes: k79_284_7

42. 2-dehydro-L-gulonate reductase (NADH) (2DGULRx)
   2-Dehydro-L-gulonate + H+ + NADH => L-Idonate + NAD+  (cytosol)
   Genes: k79_284_7

43. 2-dehydro-L-gulonate reductase (NADPH) (2DGULRy)
   2-Dehydro-L-gulonate + H+ + NADPH => L-Idonate + NADP+  (cytosol)
   Genes: k79_284_7

44. 2,5-diketo-D-gluconate reductase (NADH) (DKGLCNR2x)
   2,5-diketo-D-gluconate + H+ + NADH => 5-Dehydro-D-gluconate + NAD+  (cytosol)
   Genes: k79_284_7

45. 2,5-diketo-D-gluconate reductase (NADPH) (DKGLCNR2y), EC 1.1.1.215
   2,5-diketo-D-gluconate + H+ + NADPH => 5-Dehydro-D-gluconate + NADP+  (cytosol)
   Genes: k79_284_7

46. Deoxyribokinase (DRBK), EC 2.7.1.15
   ATP + Deoxyribose => 2-Deoxy-D-ribose 5-phosphate + ADP + H+  (cytosol)
   Genes: k79_197_32 or k79_197_33

47. Phosphopentomutase 2 (deoxyribose) (PPM2), EC 5.4.2.7
   2-Deoxy-D-ribose 1-phosphate <=> 2-Deoxy-D-ribose 5-phosphate  (cytosol)

48. D(-)-tartrate dehydratase (DTARTD), EC 4.2.1.81
   D-tartrate => H2O + Oxaloacetate  (cytosol)
   Genes: k79_309_17

49. D-xylonate dehydratase (DXYLTD)
   D-Xylonate <=> 2-dehydro-3-deoxy-D-arabinonate + H2O  (cytosol)
   Genes: k79_36_9

50. D-fructose 1-phosphate phosphatase (F1PP)
   D-Fructose 1-phosphate + H2O => D-Fructose + Phosphate  (cytosol)
   Genes: k79_309_204

51. Hexokinase (D-fructose:ATP) (HEX7), EC 2.7.1.1, 2.7.1.4
   ATP + D-Fructose => ADP + D-Fructose 6-phosphate + H+  (cytosol)
   Genes: k79_197_32 or k79_197_33 or k79_276_5 or k79_27_14 or k79_309_167 or k79_36_64

52. D-fructose 6-phosphate phosphatase (F6PP)
   D-Fructose 6-phosphate + H2O => D-Fructose + Phosphate  (cytosol)
   Genes: k79_309_204

53. Xylose isomerase (XYLI2), EC 5.3.1.5
   D-Glucose <=> D-Fructose  (cytosol)
   Genes: k79_146_33

54. Mannose-6-phosphate isomerase (MAN6PI), EC 5.3.1.8
   D-Mannose 6-phosphate <=> D-Fructose 6-phosphate  (cytosol)
   Genes: k79_202_9 or k79_210_15 or k79_304_1 or k79_9_39

55. L-fucose isomerase (FCI), EC 5.3.1.3
   L-Fucose <=> L-fuculose  (cytosol)
   Genes: k79_33_3

56. L-fuculokinase (FCLK), EC 2.7.1.51
   ATP + L-fuculose => ADP + L-Fuculose 1-phosphate + H+  (cytosol)

57. L-fuculose 1-phosphate aldolase (FCLPA), EC 4.1.2.17
   L-Fuculose 1-phosphate <=> Dihydroxyacetone phosphate + L-Lactaldehyde  (cytosol)
   Genes: k79_210_22

58. Alkaline phosphatase (ALKP), EC 3.1.3.1, 3.1.3.2
   Dihydroxyacetone phosphate + H2O => Dihydroxyacetone + Phosphate  (cytosol)
   Genes: k79_152_24 or k79_43_5 or k79_57_33

59. Dihydroxyacetone phosphotransferase (DHAPT), EC 2.7.1.121
   Dihydroxyacetone + Phosphoenolpyruvate => Dihydroxyacetone phosphate + Pyruvate  (cytosol)
   Genes: k79_282_32

60. Glycerol-3-phosphate dehydrogenase (NADP) (G3PD2), EC 1.1.1.94
   Glycerol 3-phosphate + NADP+ <=> Dihydroxyacetone phosphate + H+ + NADPH  (cytosol)
   Genes: k79_7_38

61. Rhamnulose-1-phosphate aldolase (RMPA), EC 4.1.2.19
   L-Rhamnulose 1-phosphate <=> Dihydroxyacetone phosphate + L-Lactaldehyde  (cytosol)
   Genes: k79_144_37 or k79_144_40

62. Tagatose-bisphosphate aldolase (TGBPA), EC 4.1.2.40
   D-Tagatose 1,6-biphosphate <=> Dihydroxyacetone phosphate + Glyceraldehyde 3-phosphate  (cytosol)
   Genes: k79_267_61

63. Beta-fructofuranosidase (FFSD), EC 3.2.1.26
   H2O + Sucrose 6-phosphate => D-Fructose + D-Glucose 6-phosphate  (cytosol)
   Genes: k79_27_17 or k79_27_20

64. Phosphoglucomutase (PGMT), EC 5.4.2.2, 5.4.2.5, 5.4.2.8
   D-Glucose 1-phosphate <=> D-Glucose 6-phosphate  (cytosol)
   Genes: k79_232_3 or k79_256_70 or k79_309_158 or k79_43_65 or k79_7_36

65. Alpha,alpha-trehalose-phosphate synthase (UDP-forming) (TRE6PS), EC 2.4.1.15
   D-Glucose 6-phosphate + UDPglucose => H+ + Alpha,alpha'-Trehalose 6-phosphate + UDP  (cytosol)
   Genes: k79_146_7

66. Trehalose-6-phosphate hydrolase (TRE6PH), EC 3.2.1.122, 3.2.1.93
   H2O + Alpha,alpha'-Trehalose 6-phosphate => D-Glucose 6-phosphate + D-Glucose  (cytosol)
   Genes: k79_194_96 or k79_267_60 or k79_286_30

67. Trehalose-phosphatase (TRE6PP), EC 3.1.3.12
   H2O + Alpha,alpha'-Trehalose 6-phosphate => Phosphate + Trehalose  (cytosol)
   Genes: k79_146_7

68. Maltose trehalose isomerase (MTI), EC 5.4.99.16
   Trehalose <=> Maltose  (cytosol)
   Genes: k79_218_4 or k79_286_30

69. Amylomaltase (maltotriose) (AMALT1), EC 2.4.1.25
   Maltose + Maltotriose => D-Glucose + Maltotetraose  (cytosol)
   Genes: k79_7_9

70. Amylomaltase (maltotetraose) (AMALT2), EC 2.4.1.25
   Maltose + Maltotetraose => D-Glucose + Maltopentaose  (cytosol)
   Genes: k79_7_9

71. Amylomaltase (maltopentaose) (AMALT3), EC 2.4.1.25
   Maltose + Maltopentaose => D-Glucose + Maltohexaose  (cytosol)
   Genes: k79_7_9

72. Amylomaltase (maltohexaose) (AMALT4), EC 2.4.1.25
   Maltose + Maltohexaose => D-Glucose + Maltoheptaose  (cytosol)
   Genes: k79_7_9

73. Maltodextrin glucosidase (maltoheptaose) (MLTG5), EC 3.2.1.20
   H2O + Maltoheptaose => D-Glucose + Maltohexaose  (cytosol)
   Genes: k79_37_27

74. Maltodextrin glucosidase (maltohexaose) (MLTG4), EC 3.2.1.20
   H2O + Maltohexaose => D-Glucose + Maltopentaose  (cytosol)
   Genes: k79_37_27

75. Maltodextrin glucosidase (maltopentaose) (MLTG3), EC 3.2.1.20, 3.2.1.74
   H2O + Maltopentaose => D-Glucose + Maltotetraose  (cytosol)
   Genes: k79_37_27

76. Maltodextrin glucosidase (maltotetraose) (MLTG2)
   H2O + Maltotetraose => D-Glucose + Maltotriose  (cytosol)
   Genes: k79_37_27

77. Maltodextrin glucosidase (maltotriose) (MLTG1), EC 3.2.1.20
   H2O + Maltotriose => D-Glucose + Maltose  (cytosol)
   Genes: k79_37_27

78. Maltodextrin phosphorylase (maltopentaose) (MLTP1), EC 2.4.1.1
   Maltopentaose + Phosphate <=> D-Glucose 1-phosphate + Maltotetraose  (cytosol)
   Genes: k79_1_11

79. Maltodextrin phosphorylase (maltohexaose) (MLTP2), EC 2.4.1.1
   Maltohexaose + Phosphate <=> D-Glucose 1-phosphate + Maltopentaose  (cytosol)
   Genes: k79_1_11

80. Maltodextrin phosphorylase (maltoheptaose) (MLTP3), EC 2.4.1.1
   Maltoheptaose + Phosphate <=> D-Glucose 1-phosphate + Maltohexaose  (cytosol)
   Genes: k79_1_11

81. Glycerol 2-phosphate phosphatase (periplasmic) (G2PPpp), EC 3.1.3.19
   Glycerol 2-phosphate + H2O => Glycerol + Phosphate  (periplasm)
   Genes: k79_57_33

82. Glucosamine-6-phosphate deaminase (G6PDA), EC 3.5.99.6
   D-Glucosamine 6-phosphate + H2O => D-Fructose 6-phosphate + Ammonium  (cytosol)
   Genes: k79_309_170

83. Galactarate dehydratase (GALCTD), EC 4.2.1.42
   D-Galactarate => 5-Dehydro-4-deoxy-D-glucarate + H2O  (cytosol)
   Genes: k79_1_24

84. 5-dehydro-4-deoxyglucarate aldolase (GLCRAL), EC 4.1.2.20
   5-Dehydro-4-deoxy-D-glucarate => 2-Hydroxy-3-oxopropanoate + Pyruvate  (cytosol)

85. Hydroxypyruvate isomerase (HPYRI), EC 5.3.1.22
   Hydroxypyruvate <=> 2-Hydroxy-3-oxopropanoate  (cytosol)

86. Aldose-1-epimerase (GALM2pp), EC 5.1.3.3
   Beta D-Galactose => D-Galactose  (periplasm)
   Genes: k79_197_25

87. A-galactosidase (melibiose) (GALS3), EC 3.2.1.22
   H2O + Melibiose => D-Galactose + D-Glucose  (cytosol)
   Genes: k79_200_2 or k79_37_27

88. Galactokinase (GALKr), EC 2.7.1.6
   ATP + D-Galactose <=> ADP + Alpha-D-Galactose 1-phosphate + H+  (cytosol)
   Genes: k79_210_18

89. Galactitol-1-phosphate dehydrogenase (GLTPD), EC 1.1.1.251
   Galactitol 1-phosphate + NAD+ <=> H+ + NADH + D-Tagatose 6-phosphate  (cytosol)

90. Phosphofructokinase (PFK_2), EC 2.7.1.11, 2.7.1.144, 2.7.1.56
   ATP + D-Tagatose 6-phosphate => ADP + H+ + D-Tagatose 1,6-biphosphate  (cytosol)
   Genes: k79_264_8 or k79_304_84 or k79_36_21

91. Glucuronate isomerase (D-galacturonate) (GUI2), EC 5.3.1.12
   D-Galacturonate <=> D-Tagaturonate  (cytosol)
   Genes: k79_146_2

92. Tagaturonate reductase (TAGURr), EC 1.1.1.58
   D-Altronate + NAD+ <=> H+ + NADH + D-Tagaturonate  (cytosol)
   Genes: k79_134_10

93. Hydroxypyruvate reductase (NADH) (HPYRRx), EC 1.1.1.26, 1.1.1.29, 1.1.1.81
   H+ + Hydroxypyruvate + NADH => (R)-Glycerate + NAD+  (cytosol)
   Genes: k79_114_20 or k79_284_7 or k79_304_78 or k79_92_19

94. Hydroxypyruvate reductase (NADPH) (HPYRRy), EC 1.1.1.79, 1.1.1.81
   H+ + Hydroxypyruvate + NADPH => (R)-Glycerate + NADP+  (cytosol)
   Genes: k79_114_20 or k79_284_7

95. Ketoinositol reductase (INOSR)
   2-Inosose + H+ + NADPH => Myo-Inositol + NADP+  (cytosol)
   Genes: k79_260_82

96. Myo-Inositol:oxygen oxidoreductase (INOSTO), EC 1.13.99.1
   Myo-Inositol + O2 <=> D-Glucuronate + H2O + H+  (cytosol)

97. Glucuronate isomerase (D-glucuronate) (GUI1), EC 5.3.1.12
   D-Glucuronate <=> D-Fructuronate  (cytosol)
   Genes: k79_146_2

98. Mannonate oxidoreductase (MANAO), EC 1.1.1.57
   D-Mannonate + NAD+ <=> D-Fructuronate + H+ + NADH  (cytosol)

99. B-galactosidase (LACZ), EC 3.2.1.108, 3.2.1.23
   H2O + Lactose => D-Galactose + D-Glucose  (cytosol)
   Genes: k79_256_6 or k79_267_76 or k79_293_12

100. B-galactosidase (LACZpp), EC 3.2.1.108, 3.2.1.23
   H2O + Lactose => D-Galactose + D-Glucose  (periplasm)
   Genes: k79_256_21 or k79_267_76

101. Lyxose isomerase (LYXI), EC 5.3.1.-
   L-Lyxose => L-Xylulose  (cytosol)
   Genes: k79_144_38

102. L-xylulokinase (XYLK2), EC 2.7.1.53
   ATP + L-Xylulose => ADP + H+ + L-Xylulose 5-phosphate  (cytosol)
   Genes: k79_33_6

103. L-xylulose 5-phosphate 3-epimerase (X5PL3E), EC 5.-.-.-, 5.1.3.22
   L-Xylulose 5-phosphate => L-Ribulose 5-phosphate  (cytosol)

104. Malate decarboxylating oxidoreductase (decarboxylating) (MALDDH), EC 1.1.1.83
   D-Malate + NAD+ => CO2 + NADH + Pyruvate  (cytosol)
   Genes: k79_184_10

105. 2-O-alpha-mannosyl-6-phosphate-D-glycerate hydrolase (MANPGH), EC 3.2.1.170
   H2O + 2(alpha-D-Mannosyl-6-phosphate)-D-glycerate => (R)-Glycerate + D-Mannose 6-phosphate  (cytosol)
   Genes: k79_231_11

106. Mannose 6-phosphate phosphatase (MN6PP)
   H2O + D-Mannose 6-phosphate => D-Mannose + Phosphate  (cytosol)
   Genes: k79_309_204

107. Hexokinase (D-mannose:ATP) (HEX4), EC 2.7.1.1, 2.7.1.7
   ATP + D-Mannose => ADP + H+ + D-Mannose 6-phosphate  (cytosol)
   Genes: k79_297_17 or k79_36_64

108. Phosphomannomutase (PMANM), EC 5.4.2.8
   D-Mannose 1-phosphate <=> D-Mannose 6-phosphate  (cytosol)
   Genes: k79_202_9 or k79_232_3 or k79_43_65

109. 1-O-Methyl-Beta-D-glucuronidase (METGLCUR)
   H2O + 1-O-methyl-Beta-D-glucuronate => D-Glucuronate + Methanol  (cytosol)
   Genes: k79_92_9

110. Alcohol dehydrogenase (methanol) (ALCD1), EC 1.1.1.244
   Methanol + NAD+ <=> Formaldehyde + H+ + NADH  (cytosol)
   Genes: k79_144_41

111. D-mannonate hydrolyase (MNNH), EC 4.2.1.8
   D-Mannonate => 2-Dehydro-3-deoxy-D-gluconate + H2O  (cytosol)
   Genes: k79_153_2 or k79_304_119 or k79_44_55

112. 2-Oxobutanoate formate lyase (OBTFL), EC 2.3.1.54
   2-Oxobutanoate + CoA => Formate + Propanoyl-CoA  (cytosol)
   Genes: k79_193_1 or k79_193_2 or (k79_193_1 and k79_193_2)

113. Phosphoglycolate phosphatase (PGLYCP), EC 3.1.3.18
   2-Phosphoglycolate + H2O => Glycolate + Phosphate  (cytosol)
   Genes: k79_290_36 or k79_309_158 or k79_321_35

114. Glycolate oxidase (GLYCTO2)
   Glycolate + Ubiquinone-8 => Glyoxylate + Ubiquinol-8  (cytosol)
   Genes: k79_43_43

115. Glycine transaminase (GLYTA), EC 2.6.1.4, 2.6.1.44
   L-Glutamate + Glyoxylate => 2-Oxoglutarate + Glycine  (cytosol)
   Genes: k79_108_65

116. Taurine dioxygenase (TAUDO), EC 1.14.11.17
   2-Oxoglutarate + O2 + Taurine => Aminoacetaldehyde + CO2 + H+ + Sulfite + Succinate  (cytosol)

117. Glycolate oxidase (GLYCTO3)
   Glycolate + Menaquinone 8 => Glyoxylate + Menaquinol 8  (cytosol)
   Genes: k79_43_43

118. Glycolate oxidase (GLYCTO4)
   2-Demethylmenaquinone 8 + Glycolate => 2-Demethylmenaquinol 8 + Glyoxylate  (cytosol)
   Genes: k79_43_43

119. Propane-1,2-diol:NADP+ 1-oxidoreductase (PPDOy), EC 1.1.1
   H+ + D-Lactaldehyde + NADPH => (R)-Propane-1,2-diol + NADP+  (cytosol)
   Genes: k79_146_10

120. Phosphopentomutase (PPM), EC 5.4.2.2, 5.4.2.7
   Alpha-D-Ribose 1-phosphate <=> Alpha-D-Ribose 5-phosphate  (cytosol)
   Genes: k79_232_3 or k79_43_65

121. Ribose 5-phosphate phosphatase (R5PP)
   H2O + Alpha-D-Ribose 5-phosphate => Phosphate + D-Ribose  (cytosol)
   Genes: k79_309_204

122. Ribokinase (RBK), EC 2.7.1.15
   ATP + D-Ribose => ADP + H+ + Alpha-D-Ribose 5-phosphate  (cytosol)
   Genes: k79_117_13 or k79_197_32 or k79_197_33

123. Ribose 5-phosphate phosphatase (R5PPpp)
   H2O + Alpha-D-Ribose 5-phosphate => Phosphate + D-Ribose  (periplasm)
   Genes: k79_57_33

124. L-rhamnose isomerase (RMI), EC 5.3.1.14
   L-Rhamnose <=> L-Rhamnulose  (cytosol)
   Genes: k79_144_38

125. Rhamnulokinase (RMK), EC 2.7.1.5
   ATP + L-Rhamnulose => ADP + H+ + L-Rhamnulose 1-phosphate  (cytosol)
   Genes: k79_144_37

126. Sucrose hydrolyzing enzyme (SUCR), EC 2.4.1.10, 2.4.1.4, 2.4.1.9, 3.2.1.10, 3.2.1.20, 3.2.1.26, 3.2.1.48
   H2O + Sucrose => D-Fructose + D-Glucose  (cytosol)
   Genes: k79_27_17

127. UDPglucose 4-epimerase (UDPG4E), EC 5.1.3.2
   UDPglucose <=> UDPgalactose  (cytosol)
   Genes: k79_108_25 or k79_269_8 or k79_36_59 or k79_54_16 or k79_58_16

128. UDPglucose pyrophosphohydrolase (UDPGPpp), EC 3.6.1.45, 3.6.1.8, 3.6.1.9
   H2O + UDPglucose => D-Glucose 1-phosphate + 2 H+ + UMP  (periplasm)
   Genes: k79_144_56

129. Acyl-CoA dehydrogenase (pentanoyl-CoA) (VCOAD)
   FAD + Pentanoyl-CoA <=> FADH2 + Pent-2-enoyl-CoA  (cytosol)
   Genes: k79_27_30

130. Xylose isomerase (XYLI1), EC 5.3.1.5
   D-Xylose <=> D-Xylulose  (cytosol)
   Genes: k79_146_33

131. Xylulokinase (XYLK), EC 2.7.1.17
   ATP + D-Xylulose => ADP + H+ + D-Xylulose 5-phosphate  (cytosol)
   Genes: k79_146_34 or k79_210_24 or k79_33_6

132. Gamma-glutamyl-gamma aminobutyric acid dehydrogenase (GGGABADr), EC 1.2.1.-
   Gamma-glutamyl-gamma-butyraldehyde + H2O + NADP+ <=> Gamma-glutamyl-gamma aminobutyric acid + 2 H+ + NADPH  (cytosol)

133. Gamma-glutamyl-gamma-aminobutyric acid hydrolase (GGGABAH), EC 3.5.1.94
   Gamma-glutamyl-gamma aminobutyric acid + H2O => 4-Aminobutanoate + L-Glutamate  (cytosol)
   Genes: k79_153_4

134. Gamma glutamyl putrescine synthase (GGPTRCS), EC 6.3.1.11
   ATP + L-Glutamate + Putrescine => ADP + Gamma-glutamyl-putrescine + H+ + Phosphate  (cytosol)

135. Gamma glutamyl putrescine oxidase (GGPTRCO)
   Gamma-glutamyl-putrescine + H2O + O2 => Gamma-glutamyl-gamma-butyraldehyde + Hydrogen peroxide + Ammonium  (cytosol)

136. Phenylacetate-CoA ligase (PACCOAL), EC 6.2.1.30
   ATP + CoA + Phenylacetic acid => AMP + Phenylacetyl-CoA + Diphosphate  (cytosol)
   Genes: k79_108_31 or k79_268_9

137. Phenylacetyl-CoA thioesterase (PACOAT)
   H2O + Phenylacetyl-CoA => CoA + H+ + Phenylacetic acid  (cytosol)

Genes: k79_304_120, k79_267_42, k79_284_7, k79_49_12, k79_144_28, k79_176_21, k79_16_27, k79_144_41, k79_152_24, k79_43_5, k79_57_33, k79_1_24, k79_7_9, k79_276_5, k79_309_167, k79_57_28, k79_33_3, k79_210_23, k79_108_26, k79_1_56, k79_24_12, k79_24_5, k79_287_28, k79_1_26, k79_282_32, k79_197_32, k79_197_33, k79_309_17, k79_36_9, k79_309_204, k79_210_22, k79_27_17, k79_27_20, k79_7_38, k79_309_170, k79_210_18, k79_197_25, k79_200_2, k79_37_27, k79_153_4, k79_43_43, k79_108_65, k79_146_2, k79_297_17, k79_36_64, k79_27_14, k79_114_20, k79_304_78, k79_92_19, k79_260_82, k79_256_6, k79_267_76, k79_293_12, k79_256_21, k79_144_38, k79_184_10, k79_202_9, k79_210_15, k79_304_1, k79_9_39, k79_231_11, k79_36_17, k79_92_9, k79_36_15, k79_1_11, k79_267_55, k79_267_54, k79_7_45, k79_7_44, k79_153_2, k79_304_119, k79_44_55, k79_218_4, k79_286_30, k79_193_1, k79_193_2, k79_44_23, k79_108_31, k79_268_9, k79_264_8, k79_304_84, k79_36_21, k79_290_36, k79_309_158, k79_321_35, k79_232_3, k79_256_70, k79_43_65, k79_7_36, k79_152_23, k79_146_10, k79_152_22, k79_194_75, k79_117_13, k79_146_34, k79_210_24, k79_33_6, k79_57_43, k79_144_37, k79_144_40, k79_134_10, k79_267_61, k79_194_96, k79_267_60, k79_146_7, k79_108_25, k79_269_8, k79_36_59, k79_54_16, k79_58_16, k79_144_56, k79_27_30, k79_146_33